Nucleotide Metabolism in Bacteroides thetaiotaomicron
Subsystem of Bacteroides thetaiotaomicron 7330 (maitevs/proyecto_redes), a genome-scale metabolic model of Bacteroides thetaiotaomicron. It holds 3 reactions and 3 genes.
The model file names no subsystems; reactions are grouped by the subsystem or pathway that their identifiers have in BiGG, VMH, KEGG or MetaCyc, so a group may be only a fragment of its pathway.

- AMP + Triphosphate(5-) ⇌ ADP + Diphosphate in the cytosol. Adenylate kinase (Inorganic triphosphate) (EC 2.7.4.3), encoded by Bacteroides_thetaiotaomicron_7330___RAST_CDS_3828.
- ATP-energy + Ammonium + UTP → ADP + CTP + 2 H+ + phosphate in the cytosol. CTP Synthase (NH3) (EC 6.3.4.2), encoded by Bacteroides_thetaiotaomicron_7330___RAST_CDS_2169.
- 5-amino-1-(5-phospho-D-ribosyl)imidazole + ATP-energy + Bicarbonate → 5-amino-1-(5-phospho-D-ribosyl)imidazole-4-carboxylate + ADP + H+ + phosphate in the cytosol. Phosphoribosylaminoimidazole carboxylase, encoded by Bacteroides_thetaiotaomicron_7330___RAST_CDS_4518 and unknown gene.